One subsystem of 1163740.3 (emmamglass/PATHGENN), a genome-scale metabolic model of Helicobacter pylori Shi112: 19 reactions and 25 genes.
The model file names no subsystems; reactions are grouped by the subsystem or pathway that their identifiers have in BiGG, VMH, KEGG or MetaCyc, so a group may be only a fragment of its pathway.
The model names genes by KEGG entries, such as aae:aq_2114. These are probably homologs, not this organism's own genes.

- methylthioribose-1-phosphate <=> methylthioribulose-1-phosphate in the cytosol. 5-Methylthio-5-deoxy-D-ribose-1-phosphate ketol-isomerase (EC 5.3.1.23), encoded by aae:aq_2114.
- Acetyl-CoA + L-Serine <=> O-Acetyl-L-serine + CoA in the cytosol. Serine Acetyltransferase (EC 2.3.1.30), encoded by hps:HPSH_06265.
- H2S + O-Acetyl-L-serine => Acetate + L-Cysteine in the cytosol. Cysteine Synthase (EC 2.5.1.47, 2.5.1.65), encoded by hhp:HPSH112_00515.
- H2O + L-Cysteine => H2S + NH3 + Pyruvate + H+ in the cytosol. L-Cysteine Hydrogen-Sulfide-Lyase (Deaminating; Pyruvate-Forming) (EC 4.1.99.1, 4.4.1.1, 4.4.1.28), encoded by hhp:HPSH112_00510.
- L-Cystine + H2O <=> Thiocysteine + NH3 + Pyruvate in the cytosol. L-Cystine L-Cysteine-Lyase (Deaminating) (EC 4.4.1.1, 4.4.1.8), encoded by hhp:HPSH112_00510.
- Mercaptopyruvate + L-Glutamate <=> 2-Oxoglutarate + L-Cysteine in the cytosol. CGT (EC 2.6.1.1, 2.6.1.3), encoded by hhp:HPSH112_03655.
- L-Cysteate + 2-Oxoglutarate <=> 3-Sulfopyruvate + L-Glutamate in the cytosol. L-Cysteate:2-oxoglutarate aminotransferase (EC 2.6.1.1), encoded by hhp:HPSH112_03655.
- 3-Sulfinoalanine + 2-Oxoglutarate <=> 3-Sulfinopyruvate + L-Glutamate in the cytosol. 3-Sulfino-L-Alanine:2-Oxoglutarate Aminotransferase (EC 2.6.1.1), encoded by hhp:HPSH112_03655.
- 4-methylthio 2-oxobutyrate + L-Glutamate <=> 2-Oxoglutarate + L-Methionine in the cytosol. 2-keto-4-methylthiobutyrate transamination (EC 2.6.1.5, 2.6.1.57), encoded by mdv:C5Q96_00430.
- Homocysteine + 5-Methyltetrahydrofolate <=> L-Methionine + Tetrahydrofolate in the cytosol. 5-Methyltetrahydrofolate:L-homocysteine S-methyltransferase (EC 2.1.1.13), encoded by daa:AKL17_2636.
- H2O + ATP + L-Methionine => Phosphate + PPi + S-Adenosyl-L-methionine + H+ in the cytosol. Methionine Adenosyltransferase (EC 2.5.1.6), encoded by hhp:HPSH112_01035.
- DNA cytosine + S-Adenosyl-L-methionine <=> S-Adenosyl-homocysteine + DNA 5-methylcytosine + H+ in the cytosol. DNA (cytosine-5-)-methyltransferase (EC 2.1.1.37), encoded by hhp:HPSH112_05555 or hhp:HPSH112_02575 or hhp:HPSH112_02035 or hhp:HPSH112_02750 or sgq:SGLAD_v1c04160 or leq:BCB68_09495 or hhp:HPSH112_02210 or aarg:Aargi30884_20100 or hhp:HPSH112_00240 or ank:AnaeK_3948 or ere:EUBREC_0628 or mbh:MMB_0688 or gle:CJD39_08640.
- H2O + S-Adenosyl-homocysteine <=> S-Ribosylhomocysteine + Adenine in the cytosol. S-Adenosyl-L-homocysteine homocysteinylribohydrolase (EC 3.2.2.9), encoded by hhp:HPSH112_00430.
- H2O + 5-Methylthioadenosine <=> 5-Methylthio-D-ribose + Adenine in the cytosol. 5'-methylthioadenosine nucleosidase (EC 3.2.2.16, 3.2.2.9), encoded by hhp:HPSH112_00430.
- S-Ribosylhomocysteine => N-(3-Oxododecanoyl)homoserine lactone + Homocysteine in the cytosol. S-(5-deoxy-D-ribos-5-yl)-L-homocysteine homocysteine-lyase[(4S)-4,5-dihydroxypentan-2,3-dione-forming] (EC 4.4.1.21), encoded by hhp:HPSH112_00505.
- (2R)-2-azaniumyl-4-{[(2R)-2-azaniumyl-2-carboxylatoethyl]sulfanyl}butanoate + H2O => NH3 + Pyruvate + Homocysteine in the cytosol. Beta-cystathionase (EC 4.4.1.8), encoded by hhp:HPSH112_00510.
- L-Serine <=> Dehydroalanine + H2O in the cytosol. L-Serine hydro-lyase (deaminating) (EC 4.3.1.17), encoded by hhp:HPSH112_00630.
- S-Adenosylmethioninamine + Putrescine <=> H+ + 5-Methylthioadenosine + Spermidine in the cytosol. Putrescine Aminopropyltransferase (EC 2.5.1.16), encoded by hhp:HPSH112_02825.
- Spermine + H+ + 5-Methylthioadenosine <=> Spermidine + S-Adenosylmethioninamine in the cytosol. S-Adenosylmethioninamine:Spermidine 3-Aminopropyltransferase (EC 2.5.1.16, 2.5.1.22), encoded by hhp:HPSH112_02825.

Subsystem: Cysteine and methionine metabolism